2-Oxocarboxylic acid metabolism - Achromobacter deleyi
KEGG pathway ady01210
Organism: Achromobacter deleyi (Prokaryotes > Bacteria > Betaproteobacteria > Achromobacter)
Derived from the reference map by orthology, which does not show that the pathway is active here.
Class: Pathway map

Valine/isoleucine biosynthesis, pyruvate => valine / 2-oxobutanoate => isoleucine (module M00019, complete in this genome):
1. Pyruvate => (S)-2-Acetolactate. (S)-2-Acetolactate + CO2 <=> 2 Pyruvate (R00226, EC 2.2.1.6). Catalysed by acetolactate synthase I/II/III large subunit: HLG70_08070, HLG70_08095, HLG70_10845, HLG70_16345, HLG70_17855, ilvB (HLG70_21405), HLG70_26820, HLG70_28605, HLG70_28685; acetolactate synthase I/III small subunit: ilvN (HLG70_16340).
2. (S)-2-Acetolactate <=> 3-Hydroxy-3-methyl-2-oxobutanoic acid (R05071, EC 1.1.1.86). Catalysed by ketol-acid reductoisomerase: ilvC (HLG70_16335).
3. 3-Hydroxy-3-methyl-2-oxobutanoic acid => (R)-2,3-Dihydroxy-3-methylbutanoate. (R)-2,3-Dihydroxy-3-methylbutanoate + NADP+ <=> 3-Hydroxy-3-methyl-2-oxobutanoic acid + NADPH + H+ (R04440, EC 1.1.1.86). Catalysed by ketol-acid reductoisomerase: ilvC.
- Alternative to steps 2-3: (S)-2-Acetolactate => (R)-2,3-Dihydroxy-3-methylbutanoate. (R)-2,3-Dihydroxy-3-methylbutanoate + NADP+ <=> (S)-2-Acetolactate + NADPH + H+ (R04439, EC 1.1.1.86). Catalysed by ketol-acid reductoisomerase: ilvC.
4. (R)-2,3-Dihydroxy-3-methylbutanoate => 3-Methyl-2-oxobutanoic acid. (R)-2,3-Dihydroxy-3-methylbutanoate <=> 3-Methyl-2-oxobutanoic acid + H2O (R04441, EC 4.2.1.9). Catalysed by dihydroxy-acid dehydratase: ilvD (HLG70_18085), ilvD (HLG70_23985).
5. 3-Methyl-2-oxobutanoic acid <=> L-Valine. L-Valine + 2-Oxoglutarate <=> 3-Methyl-2-oxobutanoic acid + L-Glutamate (R01214, EC 2.6.1.42). Catalysed by branched-chain amino acid aminotransferase: HLG70_15325, HLG70_16850.
6. New starting compound: 2-Oxobutanoate => (S)-2-Aceto-2-hydroxybutanoate. Pyruvate + 2-Oxobutanoate <=> (S)-2-Aceto-2-hydroxybutanoate + CO2 (R08648, EC 2.2.1.6). Catalysed by acetolactate synthase I/II/III large subunit: HLG70_08070, HLG70_08095, HLG70_10845, HLG70_16345, HLG70_17855, ilvB, HLG70_26820, HLG70_28605, HLG70_28685; acetolactate synthase I/III small subunit: ilvN.
7. (S)-2-Aceto-2-hydroxybutanoate <=> (R)-3-Hydroxy-3-methyl-2-oxopentanoate (R05069, EC 1.1.1.86). Catalysed by ketol-acid reductoisomerase: ilvC.
8. (R)-3-Hydroxy-3-methyl-2-oxopentanoate => (R)-2,3-Dihydroxy-3-methylpentanoate. (R)-2,3-Dihydroxy-3-methylpentanoate + NADP+ <=> (R)-3-Hydroxy-3-methyl-2-oxopentanoate + NADPH + H+ (R05068, EC 1.1.1.86). Catalysed by ketol-acid reductoisomerase: ilvC.
9. (R)-2,3-Dihydroxy-3-methylpentanoate => (S)-3-Methyl-2-oxopentanoic acid. (R)-2,3-Dihydroxy-3-methylpentanoate <=> (S)-3-Methyl-2-oxopentanoic acid + H2O (R05070, EC 4.2.1.9). Catalysed by dihydroxy-acid dehydratase: ilvD.
10. (S)-3-Methyl-2-oxopentanoic acid <=> L-Isoleucine. L-Isoleucine + 2-Oxoglutarate <=> (S)-3-Methyl-2-oxopentanoic acid + L-Glutamate (R02199, EC 2.6.1.42). Catalysed by branched-chain amino acid aminotransferase: HLG70_15325, HLG70_16850.

Citrate cycle, first carbon oxidation, oxaloacetate => 2-oxoglutarate (module M00010, complete in this genome):
1. Oxaloacetate + Acetyl-CoA => Citrate. Citrate + CoA <=> Acetyl-CoA + H2O + Oxaloacetate (R00351, EC 2.3.3.1, 2.3.3.5). Catalysed by citrate synthase: HLG70_14715, HLG70_20975, HLG70_23830; 2-methylcitrate synthase: prpC (HLG70_14760).
2. Citrate => Isocitrate. Citrate <=> cis-Aconitate + H2O (R01325, EC 4.2.1.3). Catalysed by aconitate hydratase: acnA (HLG70_01955), acnA (HLG70_26550), acnA (HLG70_27300); aconitate hydratase 2 / 2-methylisocitrate dehydratase: acnB (HLG70_02000). Then: Isocitrate <=> cis-Aconitate + H2O (R01900, EC 4.2.1.3). Catalysed by aconitate hydratase: acnA; aconitate hydratase 2 / 2-methylisocitrate dehydratase: acnB. Alternatively: Citrate <=> Isocitrate (R01324, EC 4.2.1.3). Catalysed by aconitate hydratase: acnA; aconitate hydratase 2 / 2-methylisocitrate dehydratase: acnB.
3. Isocitrate => 2-Oxoglutarate. Isocitrate + NADP+ <=> Oxalosuccinate + NADPH + H+ (R01899, EC 1.1.1.42). Catalysed by isocitrate dehydrogenase: HLG70_08240, icd (HLG70_16625). Then: Oxalosuccinate <=> 2-Oxoglutarate + CO2 (R00268, EC 1.1.1.42). Catalysed by isocitrate dehydrogenase: HLG70_08240, icd. Alternatively: Isocitrate + NADP+ <=> 2-Oxoglutarate + CO2 + NADPH + H+ (R00267, EC 1.1.1.42). Catalysed by isocitrate dehydrogenase: HLG70_08240, icd.

Ornithine biosynthesis, glutamate => ornithine (module M00028, complete in this genome):
1. L-Glutamate => N-Acetyl-L-glutamate. Acetyl-CoA + L-Glutamate <=> CoA + N-Acetyl-L-glutamate (R00259, EC 2.3.1.1). Catalysed by glutamate N-acetyltransferase / amino-acid N-acetyltransferase: argJ (HLG70_19240); amino-acid N-acetyltransferase: argA (HLG70_13060).
2. N-Acetyl-L-glutamate => N-Acetyl-L-glutamate 5-phosphate. ATP + N-Acetyl-L-glutamate <=> ADP + N-Acetyl-L-glutamate 5-phosphate (R02649, EC 2.7.2.8). Catalysed by acetylglutamate kinase: argB (HLG70_23165).
3. N-Acetyl-L-glutamate 5-phosphate => N-Acetyl-L-glutamate 5-semialdehyde. N-Acetyl-L-glutamate 5-semialdehyde + Orthophosphate + NADP+ <=> N-Acetyl-L-glutamate 5-phosphate + NADPH + H+ (R03443, EC 1.2.1.38). Catalysed by N-acetyl-gamma-glutamyl-phosphate reductase: argC (HLG70_08300), argC (HLG70_18775).
4. N-Acetyl-L-glutamate 5-semialdehyde => N-Acetylornithine. N-Acetylornithine + 2-Oxoglutarate <=> N-Acetyl-L-glutamate 5-semialdehyde + L-Glutamate (R02283, EC 2.6.1.11). Catalysed by acetylornithine/N-succinyldiaminopimelate aminotransferase: HLG70_13175, HLG70_21305.
5. N-Acetylornithine => L-Ornithine. N-Acetylornithine + H2O <=> Acetate + L-Ornithine (R00669, EC 3.5.1.16). Catalysed by acetylornithine deacetylase: argE (HLG70_04655), argE (HLG70_15235), HLG70_28485. Alternatively: N-Acetylornithine + L-Glutamate <=> L-Ornithine + N-Acetyl-L-glutamate (R02282, EC 2.3.1.35). Catalysed by glutamate N-acetyltransferase / amino-acid N-acetyltransferase: argJ.

Leucine biosynthesis, 2-oxoisovalerate => 2-oxoisocaproate (module M00432, complete in this genome):
1. 3-Methyl-2-oxobutanoic acid + Acetyl-CoA => alpha-Isopropylmalate. alpha-Isopropylmalate + CoA <=> Acetyl-CoA + 3-Methyl-2-oxobutanoic acid + H2O (R01213, EC 2.3.3.13). Catalysed by 2-isopropylmalate synthase: leuA (HLG70_21120).
2. alpha-Isopropylmalate => (2R,3S)-3-Isopropylmalate. alpha-Isopropylmalate <=> 2-Isopropylmaleate + H2O (R03968, EC 4.2.1.33). Catalysed by 3-isopropylmalate/(R)-2-methylmalate dehydratase large subunit: HLG70_10530, leuC (HLG70_12275), leuC (HLG70_22815), HLG70_25220; 3-isopropylmalate/(R)-2-methylmalate dehydratase small subunit: HLG70_10525, leuD (HLG70_12270), leuD (HLG70_22820). Then: (2R,3S)-3-Isopropylmalate <=> 2-Isopropylmaleate + H2O (R04001, EC 4.2.1.33). Catalysed by 3-isopropylmalate/(R)-2-methylmalate dehydratase large subunit: HLG70_10530, leuC, HLG70_25220; 3-isopropylmalate/(R)-2-methylmalate dehydratase small subunit: HLG70_10525, leuD.
3. (2R,3S)-3-Isopropylmalate => 4-Methyl-2-oxopentanoate. (2R,3S)-3-Isopropylmalate + NAD+ <=> (2S)-2-Isopropyl-3-oxosuccinate + NADH + H+ (R04426, EC 1.1.1.85). Catalysed by 3-isopropylmalate dehydrogenase: HLG70_04050, leuB (HLG70_12265), HLG70_24895. Then: 4-Methyl-2-oxopentanoate + CO2 <=> (2S)-2-Isopropyl-3-oxosuccinate (R01652). Non-enzymatic.

Ectoine biosynthesis, aspartate => ectoine (module M00033, complete in this genome):
1. L-Aspartate => 4-Phospho-L-aspartate. ATP + L-Aspartate <=> ADP + 4-Phospho-L-aspartate (R00480, EC 2.7.2.4). Catalysed by aspartate kinase: HLG70_01455.
2. 4-Phospho-L-aspartate => L-Aspartate 4-semialdehyde. L-Aspartate 4-semialdehyde + Orthophosphate + NADP+ <=> 4-Phospho-L-aspartate + NADPH + H+ (R02291, EC 1.2.1.11). Catalysed by aspartate-semialdehyde dehydrogenase: asd (HLG70_12260).
3. L-Aspartate 4-semialdehyde => L-2,4-Diaminobutanoate. L-Glutamate + L-Aspartate 4-semialdehyde <=> 2-Oxoglutarate + L-2,4-Diaminobutanoate (R06977, EC 2.6.1.76). Catalysed by diaminobutyrate-2-oxoglutarate transaminase: ectB (HLG70_12730).
4. L-2,4-Diaminobutanoate => N(gamma)-Acetyldiaminobutyrate. L-2,4-Diaminobutanoate + Acetyl-CoA <=> N(gamma)-Acetyldiaminobutyrate + CoA (R06978, EC 2.3.1.178). Catalysed by L-2,4-diaminobutyric acid acetyltransferase: ectA (HLG70_12735).
5. N(gamma)-Acetyldiaminobutyrate => Ectoine. N(gamma)-Acetyldiaminobutyrate <=> H2O + Ectoine (R06979, EC 4.2.1.108). Catalysed by L-ectoine synthase: HLG70_12725.

Isoleucine biosynthesis, pyruvate => 2-oxobutanoate (module M00535, partly present):
1. Pyruvate => (R)-2-Methylmalate. Reaction R07399. No gene is listed for this step.
2. (R)-2-Methylmalate => 2-Methylmaleate. (R)-2-Methylmalate <=> 2-Methylmaleate + H2O (R03896, EC 4.2.1.35). Catalysed by 3-isopropylmalate/(R)-2-methylmalate dehydratase large subunit: HLG70_10530, leuC, HLG70_25220; 3-isopropylmalate/(R)-2-methylmalate dehydratase small subunit: HLG70_10525, leuD.
3. 2-Methylmaleate => D-erythro-3-Methylmalate. 2-Methylmaleate + H2O <=> D-erythro-3-Methylmalate (R03898, EC 4.2.1.35). Catalysed by 3-isopropylmalate/(R)-2-methylmalate dehydratase large subunit: HLG70_10530, leuC, HLG70_25220; 3-isopropylmalate/(R)-2-methylmalate dehydratase small subunit: HLG70_10525, leuD.
4. D-erythro-3-Methylmalate => 2-Oxobutanoate. 2-Oxobutanoate + CO2 + NADH + H+ <=> D-erythro-3-Methylmalate + NAD+ (R00994, EC 1.1.1.85). Catalysed by 3-isopropylmalate dehydrogenase: HLG70_04050, leuB, HLG70_24895.

Further reactions:
- Links 2-Oxoglutarate + L-Phenylalanine and L-Glutamate + Phenylpyruvate. L-Phenylalanine + 2-Oxoglutarate <=> Phenylpyruvate + L-Glutamate (R00694, EC 2.6.1.1). Catalysed by aspartate aminotransferase: HLG70_08410, HLG70_24505.
- Links 2-Oxoglutarate + L-Tyrosine and L-Glutamate + 3-(4-Hydroxyphenyl)pyruvate. L-Tyrosine + 2-Oxoglutarate <=> 3-(4-Hydroxyphenyl)pyruvate + L-Glutamate (R00734, EC 2.6.1.1). Catalysed by aspartate aminotransferase: HLG70_08410, HLG70_24505.
- 2-Oxoglutarate => Succinyl-CoA. 2-Oxoglutarate + CoA + NAD+ <=> Succinyl-CoA + CO2 + NADH + H+ (R08549, EC 1.2.1.105). Catalysed by 2-oxoglutarate dehydrogenase E1 component: HLG70_14660; dihydrolipoyl dehydrogenase: HLG70_05890, lpdA (HLG70_10425), lpdA (HLG70_10760), lpdA (HLG70_14650), lpdA (HLG70_23995); 2-oxoglutarate dehydrogenase E2 component (dihydrolipoamide succinyltransferase): odhB (HLG70_14655).
- 2-Oxoadipate => Glutaryl-CoA. 2-Oxoadipate + CoA + NAD+ <=> Glutaryl-CoA + CO2 + NADH + H+ (R01933, EC 1.2.1.-). Catalysed by dihydrolipoyl dehydrogenase: HLG70_05890, lpdA; 2-oxoglutarate dehydrogenase E2 component (dihydrolipoamide succinyltransferase): odhB.
- 2-Oxoadipate <=> L-2-Aminoadipate. L-2-Aminoadipate + 2-Oxoglutarate <=> 2-Oxoadipate + L-Glutamate (R01939, EC 2.6.1.39). Catalysed by 2-aminoadipate transaminase: HLG70_22360, HLG70_23360.
- Pyruvate => Acetyl-CoA. Pyruvate + CoA + NAD+ <=> Acetyl-CoA + CO2 + NADH + H+ (R00209, EC 1.2.1.104). Catalysed by pyruvate dehydrogenase E1 component: aceE (HLG70_10435), mdeB (HLG70_14695); dihydrolipoyl dehydrogenase: HLG70_05890, lpdA; pyruvate dehydrogenase E2 component (dihydrolipoyllysine-residue acetyltransferase): aceF (HLG70_10430), HLG70_24000.
- 3-Methyl-2-oxobutanoic acid => 2-Methylpropanoyl-CoA. 3-Methyl-2-oxobutanoic acid + CoA + NAD+ <=> 2-Methylpropanoyl-CoA + CO2 + NADH + H+ (R01210, EC 1.2.1.25). Catalysed by 2-oxoisovalerate dehydrogenase E1 component subunit alpha: HLG70_10775; 2-oxoisovalerate dehydrogenase E1 component subunit beta: HLG70_10770; dihydrolipoyl dehydrogenase: HLG70_05890, lpdA; 2-oxoisovalerate dehydrogenase E2 component (dihydrolipoyl transacylase): HLG70_10765; 2-oxoisovalerate dehydrogenase E1 component: HLG70_24010.
- 2-Oxobutanoate <=> (S)-2-Aminobutanoate. (S)-2-Aminobutanoate + 2-Oxoglutarate <=> 2-Oxobutanoate + L-Glutamate (R10991, EC 2.6.1.42). Catalysed by branched-chain amino acid aminotransferase: HLG70_15325, HLG70_16850.
- (S)-3-Methyl-2-oxopentanoic acid => (S)-2-Methylbutanoyl-CoA. (S)-3-Methyl-2-oxopentanoic acid + CoA + NAD+ <=> (S)-2-Methylbutanoyl-CoA + CO2 + NADH + H+ (R03171, EC 1.2.1.25). Catalysed by 2-oxoisovalerate dehydrogenase E1 component subunit alpha: HLG70_10775; 2-oxoisovalerate dehydrogenase E1 component subunit beta: HLG70_10770; dihydrolipoyl dehydrogenase: HLG70_05890, lpdA; 2-oxoisovalerate dehydrogenase E2 component (dihydrolipoyl transacylase): HLG70_10765; 2-oxoisovalerate dehydrogenase E1 component: HLG70_24010.
- Oxaloacetate <=> L-Aspartate. L-Aspartate + 2-Oxoglutarate <=> Oxaloacetate + L-Glutamate (R00355, EC 2.6.1.1). Catalysed by aspartate aminotransferase: HLG70_08410, HLG70_24505.
- alpha-Isopropylmalate => (2R,3S)-3-Isopropylmalate. (2R,3S)-3-Isopropylmalate <=> alpha-Isopropylmalate (R10170, EC 4.2.1.33). Catalysed by 3-isopropylmalate/(R)-2-methylmalate dehydratase large subunit: HLG70_10530, leuC, HLG70_25220; 3-isopropylmalate/(R)-2-methylmalate dehydratase small subunit: HLG70_10525, leuD.
- (2R,3S)-3-Isopropylmalate => 4-Methyl-2-oxopentanoate. (2R,3S)-3-Isopropylmalate + NAD+ <=> 4-Methyl-2-oxopentanoate + CO2 + NADH + H+ (R10052, EC 1.1.1.85). Catalysed by 3-isopropylmalate dehydrogenase: HLG70_04050, leuB, HLG70_24895.
- 4-Methyl-2-oxopentanoate <=> L-Leucine. L-Leucine + 2-Oxoglutarate <=> 4-Methyl-2-oxopentanoate + L-Glutamate (R01090, EC 2.6.1.42). Catalysed by branched-chain amino acid aminotransferase: HLG70_15325, HLG70_16850.
- 4-Methyl-2-oxopentanoate => 3-Methylbutanoyl-CoA. 4-Methyl-2-oxopentanoate + CoA + NAD+ <=> 3-Methylbutanoyl-CoA + CO2 + NADH + H+ (R01651, EC 1.2.1.25). Catalysed by 2-oxoisovalerate dehydrogenase E1 component subunit alpha: HLG70_10775; 2-oxoisovalerate dehydrogenase E1 component subunit beta: HLG70_10770; dihydrolipoyl dehydrogenase: HLG70_05890, lpdA; 2-oxoisovalerate dehydrogenase E2 component (dihydrolipoyl transacylase): HLG70_10765; 2-oxoisovalerate dehydrogenase E1 component: HLG70_24010.
- L-Alanine <=> Pyruvate. L-Alanine + Glyoxylate <=> Pyruvate + Glycine (R00369, EC 2.6.1.44, 2.6.1.-). Catalysed by alanine-glyoxylate transaminase / serine-glyoxylate transaminase / serine-pyruvate transaminase: HLG70_05240; 2-aminoadipate transaminase: HLG70_22360, HLG70_23360.
- 2-(2'-Methylthio)ethylmalic acid <=> 3-(2'-Methylthio)ethylmalic acid (R08620, EC 4.2.1.170). Catalysed by 3-isopropylmalate/(R)-2-methylmalate dehydratase large subunit: HLG70_10530, leuC, HLG70_25220.
- Links 2-Oxo-5-methylthiopentanoic acid and Homomethionine. 2-Oxo-5-methylthiopentanoic acid + L-Amino acid <=> Homomethionine + 2-Oxo acid (R08622, EC 2.6.1.-). Catalysed by branched-chain amino acid aminotransferase: HLG70_15325, HLG70_16850.
- 2-(3'-Methylthio)propylmalic acid <=> 3-(3'-Methylthio)propylmalic acid (R08624, EC 4.2.1.170). Catalysed by 3-isopropylmalate/(R)-2-methylmalate dehydratase large subunit: HLG70_10530, leuC, HLG70_25220.
- Links 2-Oxo-6-methylthiohexanoic acid and Dihomomethionine. 2-Oxo-6-methylthiohexanoic acid + L-Amino acid <=> Dihomomethionine + 2-Oxo acid (R08626, EC 2.6.1.-). Catalysed by branched-chain amino acid aminotransferase: HLG70_15325, HLG70_16850.
- 2-(4'-Methylthio)butylmalic acid <=> 3-(4'-Methylthio)butylmalic acid (R08628, EC 4.2.1.170). Catalysed by 3-isopropylmalate/(R)-2-methylmalate dehydratase large subunit: HLG70_10530, leuC, HLG70_25220.
- 2-(5'-Methylthio)pentylmalic acid <=> 3-(5'-Methylthio)pentylmalic acid (R08634, EC 4.2.1.170). Catalysed by 3-isopropylmalate/(R)-2-methylmalate dehydratase large subunit: HLG70_10530, leuC, HLG70_25220.
- 2-(6'-Methylthio)hexylmalic acid <=> 3-(6'-Methylthio)hexylmalic acid (R08641, EC 4.2.1.170). Catalysed by 3-isopropylmalate/(R)-2-methylmalate dehydratase large subunit: HLG70_10530, leuC, HLG70_25220.
- 2-(7'-Methylthio)heptylmalic acid <=> 3-(7'-Methylthio)heptylmalic acid (R08645, EC 4.2.1.170). Catalysed by 3-isopropylmalate/(R)-2-methylmalate dehydratase large subunit: HLG70_10530, leuC, HLG70_25220.

Modules complete in this genome:
- Valine/isoleucine biosynthesis, pyruvate => valine / 2-oxobutanoate => isoleucine (M00019)
- Ornithine biosynthesis, glutamate => ornithine (M00028)
- Ectoine biosynthesis, aspartate => ectoine (M00033)
- Citrate cycle, first carbon oxidation, oxaloacetate => 2-oxoglutarate (M00010)
- Citrate cycle, second carbon oxidation, 2-oxoglutarate => oxaloacetate (M00011)
- Leucine biosynthesis, 2-oxoisovalerate => 2-oxoisocaproate (M00432)
- Pyruvate oxidation, pyruvate => acetyl-CoA (M00307)
